# Sulfur cycle - Methylibium petroleiphilum
KEGG pathway mpt01320
Organism: Methylibium petroleiphilum (Prokaryotes > Bacteria > Betaproteobacteria > Methylibium)
Derived from the reference map by orthology, which does not show that the pathway is active here.
Class: Pathway map

Assimilatory sulfate reduction, sulfate => H2S (module M00176, partly present)
(1) Sulfate => Adenylyl sulfate. ATP + Sulfate <=> Diphosphate + Adenylyl sulfate (R00529, EC 2.7.7.4). Catalysed by sulfate adenylyltransferase subunit 1: Mpe_A1499; sulfate adenylyltransferase subunit 2: Mpe_A1500.
(2) Adenylyl sulfate => 3'-Phosphoadenylyl sulfate. Reaction R00509. No gene is listed for this step.
(3) 3'-Phosphoadenylyl sulfate => Sulfite. Thioredoxin + 3'-Phosphoadenylyl sulfate <=> Thioredoxin disulfide + Sulfite + Adenosine 3',5'-bisphosphate (R02021, EC 1.8.4.8). Catalysed by phosphoadenosine phosphosulfate reductase: Mpe_A1501.
(4) Sulfite => Hydrogen sulfide. Hydrogen sulfide + 3 NADP+ + 3 H2O <=> Sulfite + 3 NADPH + 3 H+ (R00858, EC 1.8.1.2). Catalysed by sulfite reductase (NADPH) flavoprotein alpha-component: Mpe_A3726; sulfite reductase (NADPH) hemoprotein beta-component: Mpe_A1503.

Further reactions
Thiosulfate => Sulfate. Thiosulfate + 5 H2O + 8 Ferricytochrome c <=> 2 Sulfate + 8 Ferrocytochrome c + 10 H+ (R10151). Catalysed by L-cysteine S-thiosulfotransferase: Mpe_A2434; L-cysteine S-thiosulfotransferase: Mpe_A2433; S-sulfosulfanyl-L-cysteine sulfohydrolase: Mpe_A2432; sulfane dehydrogenase subunit SoxC: Mpe_A0911, Mpe_A2086, Mpe_A2438; sulfur-oxidizing protein SoxY: Mpe_A0471, Mpe_A1474, Mpe_A2085, Mpe_A2188, Mpe_A2436; sulfur-oxidizing protein SoxZ: Mpe_A2435; S-disulfanyl-L-cysteine oxidoreductase SoxD: Mpe_A0912, Mpe_A2087, Mpe_A2437.
Hydrogen sulfide => Sulfur. Hydrogen sulfide + 2 Ferricytochrome c <=> Sulfur + 2 Ferrocytochrome c + 2 H+ (R09499, EC 1.8.2.3). Catalysed by sulfide dehydrogenase [flavocytochrome c] flavoprotein chain: Mpe_A1475, Mpe_A2429; cytochrome subunit of sulfide dehydrogenase: Mpe_A1476, Mpe_A2428.
Hydrogen sulfide => L-Cysteine. O-Acetyl-L-serine + Hydrogen sulfide <=> L-Cysteine + Acetate (R00897, EC 2.5.1.47). Catalysed by cysteine synthase: Mpe_A0450.

Modules complete in this genome
Cysteine biosynthesis, serine => cysteine (M00021)
Sulfur oxidation, SOX system, thiosulfate => sulfate (M00595)
Sulfide oxidation, sulfide => sulfur (M00985)
